Valine, leucine, and isoleucine metabolism in Prevotella maculosa DSM 19339 JCM 15638
Subsystem of AGORA2 Prevotella maculosa DSM 19339 JCM 15638, a genome-scale metabolic model of Prevotella maculosa DSM 19339 JCM 15638, version 2.01. It holds 20 reactions and 11 genes.
Reactions are grouped by the subsystem they have in other AGORA2 strains.

1. (R)-2,3-Dihydroxy-3-methylpentanoate:NADP+ oxidoreductase (23DHMPO), EC 1.1.1.86
   (R)-2,3-Dihydroxy-3-methylpentanoate + NADP+ <=> (R)-3-Hydroxy-3-methyl-2-oxopentanoate + H+ + NADPH  (cytoplasm)
   Genes: H164_RS0104660
   MetaNetX MNXR83171

2. (S)-2-Aceto-2-hydroxybutanoate isomerase (2AHBUTI), EC 1.1.1.86, 5.4.99.3
   (S)-2-Aceto-2-hydroxybutanoate <=> (R)-3-Hydroxy-3-methyl-2-oxopentanoate  (cytoplasm)
   Genes: H164_RS0104660
   MetaNetX MNXR76597

3. dihydroxy-acid dehydratase (2,3-dihydroxy-3-methylbutanoate) (DHAD1), EC 4.2.1.9
   (R)-2,3-Dihydroxy-3-methylbutanoate => 3-methyl-2-oxobutanoate + H2O  (cytoplasm)
   Genes: H164_RS0104640
   MetaNetX MNXR68691

4. 3-methyl-2-oxobutanoate synthase (3MOBS), EC 2.3.3.13, 4.1.3.12
   3-Carboxy-3-hydroxy-4-methylpentanoate + CoA + H+ <=> 3-methyl-2-oxobutanoate + Acetyl-CoA + H2O  (cytoplasm)
   Genes: H164_RS0102965
   MetaNetX MNXR3135

5. Valine Transaminase (VALTA), EC 2.6.1.42, 2.6.1.6
   2-Oxoglutarate + L-valine <=> 3-methyl-2-oxobutanoate + L-glutamate  (cytoplasm)
   Genes: H164_RS0107925
   KEGG R01214; MetaNetX MNXR96230

6. Isoleucine Transaminase (ILETA), EC 2.6.1.42
   2-Oxoglutarate + L-isoleucine <=> 3-methyl-2-oxopentanoate + L-glutamate  (cytoplasm)
   Genes: H164_RS0107925
   Rhea 24804; KEGG R02199; MetaNetX MNXR96228

7. 2-oxoisovalerate dehydrogenase (acylating; 3-methyl-2-oxopentanoate) (OIVD3), EC 1.2.1.25
   3-methyl-2-oxopentanoate + CoA + NAD+ => 2-methylbutanoyl-CoA(4-) + CO2 + NADH  (cytoplasm)
   MetaNetX MNXR79602

8. Leucine Transaminase (LEUTA), EC 2.6.1.42, 2.6.1.6, 2.6.1.67
   2-Oxoglutarate + L-leucine <=> 4-methyl-2-oxopentanoate + L-glutamate  (cytoplasm)
   Genes: H164_RS0107925
   Rhea 18324; KEGG R01090; MetaNetX MNXR96229

9. 2-oxoisovalerate dehydrogenase (acylating; 4-methyl-2-oxopentaoate) (OIVD1r), EC 1.2.1.25
   4-methyl-2-oxopentanoate + CoA + NAD+ <=> CO2 + Isovaleryl-CoA + NADH  (cytoplasm)
   MetaNetX MNXR3955

10. Dihydroxy-acid dehydratase (2,3-dihydroxy-3-methylpentanoate) (DHAD2), EC 4.2.1.9
   (R)-2,3-Dihydroxy-3-methylpentanoate => 3-methyl-2-oxopentanoate + H2O  (cytoplasm)
   Genes: H164_RS0104640
   MetaNetX MNXR79704

11. 3-isopropylmalate dehydrogenase (EC 1.1.1.85) (IPMDr)
   3-Carboxy-2-hydroxy-4-methylpentanoate + NAD+ <=> 3-Carboxy-4-methyl-2-oxopentanoate + H+ + NADH  (cytoplasm)
   Genes: H164_RS0102945
   MetaNetX MNXR3132

12. 3-isopropylmalate dehydratase (IPPMIa), EC 4.2.1.33
   3-Carboxy-2-hydroxy-4-methylpentanoate <=> 2-Isopropylmaleate + H2O  (cytoplasm)
   Genes: H164_RS0102955 or H164_RS0102960 or (H164_RS0102960 and H164_RS0102955)
   MetaNetX MNXR3134

13. 2-isopropylmalate hydratase (IPPMIb), EC 4.2.1.33
   2-Isopropylmaleate + H2O <=> 3-Carboxy-3-hydroxy-4-methylpentanoate  (cytoplasm)
   Genes: H164_RS0102955 or H164_RS0102960 or (H164_RS0102960 and H164_RS0102955)
   MetaNetX MNXR3133

14. ketol-acid reductoisomerase (2,3-dihydroxy-3-methylbutanoate) (KARA1), EC 1.1.1.86
   (R)-2,3-Dihydroxy-3-methylbutanoate + NADP+ <=> (S)-2-Acetolactate + H+ + NADPH  (cytoplasm)
   Genes: H164_RS0104660
   MetaNetX MNXR69294

15. 2-Acetolactate pyruvate-lyase (carboxylating) (ACLS_b), EC 2.2.1.6
   (S)-2-Acetolactate + Thiamine diphosphate <=> Hydroxy ethyl Thiamin diphosphate + Pyruvate  (cytoplasm)
   Genes: H164_RS0104650 and (H164_RS0104645 or H164_RS0108955)
   MetaNetX MNXR70454

16. (S)-2-Aceto-2-hydroxybutanoate pyruvate-lyase (carboxylating) (ACHBPL), EC 2.2.1.6
   2-Oxobutanoate + Hydroxy ethyl Thiamin diphosphate <=> (S)-2-Aceto-2-hydroxybutanoate + Thiamine diphosphate  (cytoplasm)
   Genes: H164_RS0104650 and (H164_RS0108955 or H164_RS0104645)
   MetaNetX MNXR79679

17. pyruvatethiamin diphosphate acetaldehydetransferase (ACLS_a), EC 2.2.1.6
   H+ + Pyruvate + Thiamine diphosphate => CO2 + Hydroxy ethyl Thiamin diphosphate  (cytoplasm)
   Genes: (H164_RS0104645 or H164_RS0108955) and H164_RS0104650
   MetaNetX MNXR73600

18. (S)-2-Acetolactate isomerase (ALACI), EC 5.4.99.3, 1.1.1.86
   (S)-2-Acetolactate <=> 2-Oxo-3-hydroxyisovalerate  (cytoplasm)
   Genes: H164_RS0104660
   MetaNetX MNXR74397

19. ketol-acid reductoisomerase (2,3-dihydroxy-3-methylbutanoate) (KARA3), EC 1.1.1.86
   (R)-2,3-Dihydroxy-3-methylbutanoate + NADP+ <=> 2-Oxo-3-hydroxyisovalerate + H+ + NADPH  (cytoplasm)
   Genes: H164_RS0104660
   MetaNetX MNXR74267

20. Methylmalonyl Coenzyme A Decarboxylase (MMCD), EC 4.1.1.9
   H+ + (S)-methylmalonyl-CoA(5-) => CO2 + Propanoyl-CoA  (cytoplasm)
   Genes: H164_RS0104800
   MetaNetX MNXR74464